Model Exported from COBRA Toolbox (emilpaulitz/PCM): MetaCyc:sulfate activation for sulfonation
Organism: an organism or community that the file does not name
6 reactions and 6 genes.

reaction | equation | compartment | EC | gene rule | PMID
ATPSL_h_EXP_1: ATP sulfurylase | Adenosine 5-triphosphate + H+, proton + Sulfate + 5.67206 prot_G00720 -> Diphosphate, Pyrophosphate + Adenosine 5-phosphosulfate | chloroplast | 2.7.7.4 | ATBla_1_3G32120 | -
R00509_EXP_1: ATP:adenylylsulfate 3'-phosphotransferase | Adenosine 5-triphosphate + 3 H+, proton + Adenosine 5-phosphosulfate + 0.165483 prot_Q43295 -> Adenosine 5-diphosphate + 3'-Phosphoadenylyl sulfate | chloroplast | 2.7.1.25 | At2g14750 | -
R00509_EXP_2: ATP:adenylylsulfate 3'-phosphotransferase | Adenosine 5-triphosphate + 3 H+, proton + Adenosine 5-phosphosulfate + 0.17765 prot_O49196 -> Adenosine 5-diphosphate + 3'-Phosphoadenylyl sulfate | chloroplast | 2.7.1.25 | At4g39940 | -
R00509_EXP_3: ATP:adenylylsulfate 3'-phosphotransferase | Adenosine 5-triphosphate + 3 H+, proton + Adenosine 5-phosphosulfate + 0.18925 prot_Q84JF0 -> Adenosine 5-diphosphate + 3'-Phosphoadenylyl sulfate | chloroplast | 2.7.1.25 | At5g67520 | -
ATPSL_h_EXP_2: ATP sulfurylase | Adenosine 5-triphosphate + H+, proton + Sulfate + 5.7425 prot_G01011 -> Diphosphate, Pyrophosphate + Adenosine 5-phosphosulfate | chloroplast | 2.7.7.4 | ATBla_1_4G21530 | -
ATPSL_h_EXP_3: ATP sulfurylase | Adenosine 5-triphosphate + H+, proton + Sulfate + 5.76619 prot_G01554 -> Diphosphate, Pyrophosphate + Adenosine 5-phosphosulfate | chloroplast | 2.7.7.4 | ATBla_1_5G42940 | -

Genes: ATBla_1_3G32120, ATBla_1_4G21530, ATBla_1_5G42940, At2g14750, At4g39940, At5g67520